One subsystem of Mada85 (Talon-Jost/SynCom), a genome-scale metabolic model of an organism or community that the file does not name: 4 reactions and 1 gene.

reaction | equation | compartment | EC | gene rule | PMID
1D-myo-inositol-3-phosphate lyase (isomerizing) | D-glucose-6-phosphate <=> Inositol 3-phosphate | cytosol | 5.5.1.4 | gnl_DSMZ_unitig_0_quiver_consensus_3326193_3327296 | -
1D-myo-inositol-3-phosphate lyase (isomerizing) | 6-O-phosphonato-alpha-D-glucopyranose <=> Inositol 3-phosphate | cytosol | 5.5.1.4 | gnl_DSMZ_unitig_0_quiver_consensus_3326193_3327296 | -
1D-myo-inositol-3-phosphate lyase (isomerizing) | beta-D-Glucose 6-phosphate <=> Inositol 3-phosphate | cytosol | 5.5.1.4 | gnl_DSMZ_unitig_0_quiver_consensus_3326193_3327296 | -
myo-Inositol Synthesis | H2O + D-glucose-6-phosphate => Phosphate + L-Inositol | cytosol | 5.5.1.4 | gnl_DSMZ_unitig_0_quiver_consensus_3326193_3327296 | -

Subsystem: 1D-myo-inositol hexakisphosphate biosynthesis IV (Dictyostelium)